Path2Models BMID000000142327: Biosynthesis of siderophore group nonribosomal peptides
Organism: Staphylococcus aureus M1
1 reaction and 1 gene.
The model assigns no subsystems; reactions are grouped by the KEGG pathway of their KEGG reaction, so a group may be only a fragment of its pathway. Arrows are two-way because the pipeline did not curate directions.

- chorismate(2-) <=> isochorismate(2-) in the intracellular. chorismate hydroxymutase (EC 5.4.4.2, 5.4.99.6), encoded by BN843_9490.